Plant polysaccharide degradation in Enterococcus faecalis RM4679
Subsystem of AGORA2 Enterococcus faecalis RM4679, a genome-scale metabolic model of Enterococcus faecalis RM4679, version 2.01. It holds 3 reactions.

1. Beta-2-1 fructan degradation, extracellular, EC 3.2.1.65
   2 H2O + Kestose (2 fru, 1 glc inulin-type fructo-oligosaccharide) → 2 D-Fructose + D-glucose  (extracellular space)

2. Beta-2-1 fructan degradation, extracellular, EC 3.2.1.65
   4 H2O + Kestopentaose (4 fru, 1 glc inulin-type fructo-oligosaccharide) → 4 D-Fructose + D-glucose  (extracellular space)

3. Beta-2-1 fructan degradation, extracellular, EC 3.2.1.65
   3 H2O + Kestotetraose (3 fru, 1 glc inulin-type fructo-oligosaccharide) → 3 D-Fructose + D-glucose  (extracellular space)